Mus musculus (SchroederLabWSU/ecMMU1868-TPS): Drug metabolism (part 9 of 9)
Organism: Mus musculus
1421 reactions and 65 genes.

- Proton + ibuprofen-R + Nicotinamide Adenine Dinucleotide Phosphate - Reduced + Oxygen -> 2-hydroxy-R-ibuprofen + Water + Nicotinamide Adenine Dinucleotide Phosphate in the endoplasmic_reticulum. Oxidation of R-ibuprofen to 2-hydroxy-ibuprofen in heaptocytes, encoded by Cyp2c38.
- Proton + ibuprofen-R + Nicotinamide Adenine Dinucleotide Phosphate - Reduced + Oxygen -> 2-hydroxy-R-ibuprofen + Water + Nicotinamide Adenine Dinucleotide Phosphate in the endoplasmic_reticulum. Oxidation of R-ibuprofen to 2-hydroxy-ibuprofen in heaptocytes, encoded by Cyp2c29.
- Proton + ibuprofen-R + Nicotinamide Adenine Dinucleotide Phosphate - Reduced + Oxygen -> 2-hydroxy-R-ibuprofen + Water + Nicotinamide Adenine Dinucleotide Phosphate in the endoplasmic_reticulum. Oxidation of R-ibuprofen to 2-hydroxy-ibuprofen in heaptocytes, encoded by Cyp2c39.
- Proton + ibuprofen-R + Nicotinamide Adenine Dinucleotide Phosphate - Reduced + Oxygen -> 2-hydroxy-R-ibuprofen + Water + Nicotinamide Adenine Dinucleotide Phosphate in the endoplasmic_reticulum. Oxidation of R-ibuprofen to 2-hydroxy-ibuprofen in heaptocytes, encoded by Cyp3a25.
- Proton + ibuprofen-R + Nicotinamide Adenine Dinucleotide Phosphate - Reduced + Oxygen -> 2-hydroxy-R-ibuprofen + Water + Nicotinamide Adenine Dinucleotide Phosphate in the endoplasmic_reticulum. Oxidation of R-ibuprofen to 2-hydroxy-ibuprofen in heaptocytes, encoded by Cyp3a13.
- Proton + ibuprofen-R + Nicotinamide Adenine Dinucleotide Phosphate - Reduced + Oxygen -> 2-hydroxy-R-ibuprofen + Water + Nicotinamide Adenine Dinucleotide Phosphate in the endoplasmic_reticulum. Oxidation of R-ibuprofen to 2-hydroxy-ibuprofen in heaptocytes, encoded by Cyp3a16.
- Proton + ibuprofen-R + Nicotinamide Adenine Dinucleotide Phosphate - Reduced + Oxygen -> 2-hydroxy-R-ibuprofen + Water + Nicotinamide Adenine Dinucleotide Phosphate in the endoplasmic_reticulum. Oxidation of R-ibuprofen to 2-hydroxy-ibuprofen in heaptocytes, encoded by Cyp3a44.
- Proton + ibuprofen-R + Nicotinamide Adenine Dinucleotide Phosphate - Reduced + Oxygen -> 3-hydroxy R-ibuprofen + Water + Nicotinamide Adenine Dinucleotide Phosphate in the endoplasmic_reticulum. Oxidation of R-ibuprofen to 3-hydroxy-ibuprofen in heaptocytes, encoded by Cyp2c66.
- Proton + ibuprofen-R + Nicotinamide Adenine Dinucleotide Phosphate - Reduced + Oxygen -> 3-hydroxy R-ibuprofen + Water + Nicotinamide Adenine Dinucleotide Phosphate in the endoplasmic_reticulum. Oxidation of R-ibuprofen to 3-hydroxy-ibuprofen in heaptocytes, encoded by Cyp3a11.
- Proton + ibuprofen-R + Nicotinamide Adenine Dinucleotide Phosphate - Reduced + Oxygen -> 3-hydroxy R-ibuprofen + Water + Nicotinamide Adenine Dinucleotide Phosphate in the endoplasmic_reticulum. Oxidation of R-ibuprofen to 3-hydroxy-ibuprofen in heaptocytes, encoded by Cyp3a59.
- Proton + ibuprofen-R + Nicotinamide Adenine Dinucleotide Phosphate - Reduced + Oxygen -> 3-hydroxy R-ibuprofen + Water + Nicotinamide Adenine Dinucleotide Phosphate in the endoplasmic_reticulum. Oxidation of R-ibuprofen to 3-hydroxy-ibuprofen in heaptocytes, encoded by Cyp3a57.
- Proton + ibuprofen-R + Nicotinamide Adenine Dinucleotide Phosphate - Reduced + Oxygen -> 3-hydroxy R-ibuprofen + Water + Nicotinamide Adenine Dinucleotide Phosphate in the endoplasmic_reticulum. Oxidation of R-ibuprofen to 3-hydroxy-ibuprofen in heaptocytes, encoded by Cyp3a41b.
- Proton + ibuprofen-R + Nicotinamide Adenine Dinucleotide Phosphate - Reduced + Oxygen -> 3-hydroxy R-ibuprofen + Water + Nicotinamide Adenine Dinucleotide Phosphate in the endoplasmic_reticulum. Oxidation of R-ibuprofen to 3-hydroxy-ibuprofen in heaptocytes, encoded by Cyp2c65.
- Proton + ibuprofen-R + Nicotinamide Adenine Dinucleotide Phosphate - Reduced + Oxygen -> 3-hydroxy R-ibuprofen + Water + Nicotinamide Adenine Dinucleotide Phosphate in the endoplasmic_reticulum. Oxidation of R-ibuprofen to 3-hydroxy-ibuprofen in heaptocytes, encoded by Cyp2c38.
- Proton + ibuprofen-R + Nicotinamide Adenine Dinucleotide Phosphate - Reduced + Oxygen -> 3-hydroxy R-ibuprofen + Water + Nicotinamide Adenine Dinucleotide Phosphate in the endoplasmic_reticulum. Oxidation of R-ibuprofen to 3-hydroxy-ibuprofen in heaptocytes, encoded by Cyp2c29.
- Proton + ibuprofen-R + Nicotinamide Adenine Dinucleotide Phosphate - Reduced + Oxygen -> 3-hydroxy R-ibuprofen + Water + Nicotinamide Adenine Dinucleotide Phosphate in the endoplasmic_reticulum. Oxidation of R-ibuprofen to 3-hydroxy-ibuprofen in heaptocytes, encoded by Cyp2c39.
- Proton + ibuprofen-R + Nicotinamide Adenine Dinucleotide Phosphate - Reduced + Oxygen -> 3-hydroxy R-ibuprofen + Water + Nicotinamide Adenine Dinucleotide Phosphate in the endoplasmic_reticulum. Oxidation of R-ibuprofen to 3-hydroxy-ibuprofen in heaptocytes, encoded by Cyp3a25.
- Proton + ibuprofen-R + Nicotinamide Adenine Dinucleotide Phosphate - Reduced + Oxygen -> 3-hydroxy R-ibuprofen + Water + Nicotinamide Adenine Dinucleotide Phosphate in the endoplasmic_reticulum. Oxidation of R-ibuprofen to 3-hydroxy-ibuprofen in heaptocytes, encoded by Cyp3a13.
- Proton + ibuprofen-R + Nicotinamide Adenine Dinucleotide Phosphate - Reduced + Oxygen -> 3-hydroxy R-ibuprofen + Water + Nicotinamide Adenine Dinucleotide Phosphate in the endoplasmic_reticulum. Oxidation of R-ibuprofen to 3-hydroxy-ibuprofen in heaptocytes, encoded by Cyp3a16.
- Proton + ibuprofen-R + Nicotinamide Adenine Dinucleotide Phosphate - Reduced + Oxygen -> 3-hydroxy R-ibuprofen + Water + Nicotinamide Adenine Dinucleotide Phosphate in the endoplasmic_reticulum. Oxidation of R-ibuprofen to 3-hydroxy-ibuprofen in heaptocytes, encoded by Cyp3a44.
- ibuprofen-R [endoplasmic_reticulum] -> ibuprofen-R [cytoplasm]. IBUP Ritr (reversible), no gene assigned.
- ibuprofen-R [cytoplasm] + Urate [extracellular] -> ibuprofen-R [extracellular] + Urate [cytoplasm]. Uptake of ibuprofen-R into hepatocytes (reversible), no gene assigned.
- ibuprofen-R [extracellular] -> ibuprofen-R [cytoplasm]. Passive diffusion of ibuprofen R, no gene assigned.
- ibuprofen-R [cytoplasm] -> ibuprofen-R [extracellular]. Passive diffusion of ibuprofen R (reversible), no gene assigned.
- Water + ibuprofen-CoA-S form -> Coenzyme A + Proton + ibuprofen-S in the cytoplasm. Hydrolysis of ibuprofen-CoA in hepatocytes, encoded by Acot4.
- Water + ibuprofen-CoA-S form -> Coenzyme A + Proton + ibuprofen-S in the cytoplasm. Hydrolysis of ibuprofen-CoA in hepatocytes, encoded by Acot8.
- Water + ibuprofen-CoA-S form -> Coenzyme A + Proton + ibuprofen-S in the cytoplasm. Hydrolysis of ibuprofen-CoA in hepatocytes, encoded by Acot11.
- ibuprofen-CoA-S form + Taurine -> Coenzyme A + Proton + taurine conjugate of S-ibuprofen in the cytoplasm. Taurine conjugation of S-ibuprofen, no gene assigned.
- taurine conjugate of S-ibuprofen [cytoplasm] -> taurine conjugate of S-ibuprofen [extracellular]. Release of taurine conjugate of S-ibuprofen into hepatic vein, no gene assigned.
- taurine conjugate of S-ibuprofen [extracellular] -> taurine conjugate of S-ibuprofen [cytoplasm]. Release of taurine conjugate of S-ibuprofen into hepatic vein (reversible), no gene assigned.
- Losartan [endoplasmic_reticulum] -> Losartan [cytoplasm]. LSTNitr (reversible), no gene assigned.
- Adenosine Triphosphate + lovastatin-hydroxyacid form -> Adenosine Monophosphate + lovastatin lactone form + Diphosphate in the cytoplasm. Reconversion of open acid form to lactone form of lovastatin, no gene assigned.
- Water + lovastatin lactone form -> Proton + lovastatin-hydroxyacid form in the cytoplasm. Conversion of pro-durg lovastatin to active hydroxyacid form in hepatocytes, encoded by Pon3.
- lovastatin-hydroxyacid form [cytoplasm] -> lovastatin-hydroxyacid form [endoplasmic_reticulum]. LVSTACIDitr, no gene assigned.
- lovastatin-hydroxyacid form [endoplasmic_reticulum] -> lovastatin-hydroxyacid form [cytoplasm]. LVSTACIDitr (reversible), no gene assigned.
- Adenosine Triphosphate [cytoplasm] + Water [cytoplasm] + lovastatin-hydroxyacid form [cytoplasm] -> Adenosine Diphosphate [cytoplasm] + Proton [cytoplasm] + lovastatin-hydroxyacid form [extracellular] + Orthophosphate [cytoplasm]. Efflux of lovastatin acid by P-gp from the enterocytes into lumen, encoded by Abcb1b.
- Proton + lovastatin-hydroxyacid form + Nicotinamide Adenine Dinucleotide Phosphate - Reduced + Oxygen -> 6'-beta-hydroxy-lovastatin-acid form + Water + Nicotinamide Adenine Dinucleotide Phosphate in the endoplasmic_reticulum. Hydroxylation of lovastatin-hydroxyacid form to 6-beta-hydroxy-lovastatin-acid form, encoded by Cyp3a25.
- Proton + lovastatin-hydroxyacid form + Nicotinamide Adenine Dinucleotide Phosphate - Reduced + Oxygen -> 6'-beta-hydroxy-lovastatin-acid form + Water + Nicotinamide Adenine Dinucleotide Phosphate in the endoplasmic_reticulum. Hydroxylation of lovastatin-hydroxyacid form to 6-beta-hydroxy-lovastatin-acid form, encoded by Cyp2c38.
- Proton + lovastatin-hydroxyacid form + Nicotinamide Adenine Dinucleotide Phosphate - Reduced + Oxygen -> 6'-beta-hydroxy-lovastatin-acid form + Water + Nicotinamide Adenine Dinucleotide Phosphate in the endoplasmic_reticulum. Hydroxylation of lovastatin-hydroxyacid form to 6-beta-hydroxy-lovastatin-acid form, encoded by Cyp2c29.
- Proton + lovastatin-hydroxyacid form + Nicotinamide Adenine Dinucleotide Phosphate - Reduced + Oxygen -> 6'-beta-hydroxy-lovastatin-acid form + Water + Nicotinamide Adenine Dinucleotide Phosphate in the endoplasmic_reticulum. Hydroxylation of lovastatin-hydroxyacid form to 6-beta-hydroxy-lovastatin-acid form, encoded by Cyp2c39.
- Proton + lovastatin-hydroxyacid form + Nicotinamide Adenine Dinucleotide Phosphate - Reduced + Oxygen -> 6'-beta-hydroxy-lovastatin-acid form + Water + Nicotinamide Adenine Dinucleotide Phosphate in the endoplasmic_reticulum. Hydroxylation of lovastatin-hydroxyacid form to 6-beta-hydroxy-lovastatin-acid form, encoded by Cyp3a13.
- Proton + lovastatin-hydroxyacid form + Nicotinamide Adenine Dinucleotide Phosphate - Reduced + Oxygen -> 6'-beta-hydroxy-lovastatin-acid form + Water + Nicotinamide Adenine Dinucleotide Phosphate in the endoplasmic_reticulum. Hydroxylation of lovastatin-hydroxyacid form to 6-beta-hydroxy-lovastatin-acid form, encoded by Cyp3a16.
- Proton + lovastatin-hydroxyacid form + Nicotinamide Adenine Dinucleotide Phosphate - Reduced + Oxygen -> 6'-beta-hydroxy-lovastatin-acid form + Water + Nicotinamide Adenine Dinucleotide Phosphate in the endoplasmic_reticulum. Hydroxylation of lovastatin-hydroxyacid form to 6-beta-hydroxy-lovastatin-acid form, encoded by Cyp3a44.
- Proton + lovastatin-hydroxyacid form + Nicotinamide Adenine Dinucleotide Phosphate - Reduced + Oxygen -> 6'-beta-hydroxy-lovastatin-acid form + Water + Nicotinamide Adenine Dinucleotide Phosphate in the endoplasmic_reticulum. Hydroxylation of lovastatin-hydroxyacid form to 6-beta-hydroxy-lovastatin-acid form, encoded by Cyp3a11.
- Proton + lovastatin-hydroxyacid form + Nicotinamide Adenine Dinucleotide Phosphate - Reduced + Oxygen -> 6'-beta-hydroxy-lovastatin-acid form + Water + Nicotinamide Adenine Dinucleotide Phosphate in the endoplasmic_reticulum. Hydroxylation of lovastatin-hydroxyacid form to 6-beta-hydroxy-lovastatin-acid form, encoded by Cyp3a59.
- Proton + lovastatin-hydroxyacid form + Nicotinamide Adenine Dinucleotide Phosphate - Reduced + Oxygen -> 6'-beta-hydroxy-lovastatin-acid form + Water + Nicotinamide Adenine Dinucleotide Phosphate in the endoplasmic_reticulum. Hydroxylation of lovastatin-hydroxyacid form to 6-beta-hydroxy-lovastatin-acid form, encoded by Cyp3a57.
- Proton + lovastatin-hydroxyacid form + Nicotinamide Adenine Dinucleotide Phosphate - Reduced + Oxygen -> 6'-beta-hydroxy-lovastatin-acid form + Water + Nicotinamide Adenine Dinucleotide Phosphate in the endoplasmic_reticulum. Hydroxylation of lovastatin-hydroxyacid form to 6-beta-hydroxy-lovastatin-acid form, encoded by Cyp3a41b.
- Proton + lovastatin-hydroxyacid form + Nicotinamide Adenine Dinucleotide Phosphate - Reduced + Oxygen -> 6'-beta-hydroxy-lovastatin-acid form + Water + Nicotinamide Adenine Dinucleotide Phosphate in the endoplasmic_reticulum. Hydroxylation of lovastatin-hydroxyacid form to 6-beta-hydroxy-lovastatin-acid form, encoded by Cyp3a41a.
- Proton + lovastatin-hydroxyacid form + Nicotinamide Adenine Dinucleotide Phosphate - Reduced + Oxygen -> 6'-exomethylene-lovastatin-acid form + 2 Water + Nicotinamide Adenine Dinucleotide Phosphate in the endoplasmic_reticulum. Hydroxylation of lovastatin-hydroxyacid form to 6-beta-hydroxy-lovastatin-acid form, encoded by Cyp3a25.
- Proton + lovastatin-hydroxyacid form + Nicotinamide Adenine Dinucleotide Phosphate - Reduced + Oxygen -> 6'-exomethylene-lovastatin-acid form + 2 Water + Nicotinamide Adenine Dinucleotide Phosphate in the endoplasmic_reticulum. Hydroxylation of lovastatin-hydroxyacid form to 6-beta-hydroxy-lovastatin-acid form, encoded by Cyp2c38.
- Proton + lovastatin-hydroxyacid form + Nicotinamide Adenine Dinucleotide Phosphate - Reduced + Oxygen -> 6'-exomethylene-lovastatin-acid form + 2 Water + Nicotinamide Adenine Dinucleotide Phosphate in the endoplasmic_reticulum. Hydroxylation of lovastatin-hydroxyacid form to 6-beta-hydroxy-lovastatin-acid form, encoded by Cyp2c29.
- Proton + lovastatin-hydroxyacid form + Nicotinamide Adenine Dinucleotide Phosphate - Reduced + Oxygen -> 6'-exomethylene-lovastatin-acid form + 2 Water + Nicotinamide Adenine Dinucleotide Phosphate in the endoplasmic_reticulum. Hydroxylation of lovastatin-hydroxyacid form to 6-beta-hydroxy-lovastatin-acid form, encoded by Cyp2c39.
- Proton + lovastatin-hydroxyacid form + Nicotinamide Adenine Dinucleotide Phosphate - Reduced + Oxygen -> 6'-exomethylene-lovastatin-acid form + 2 Water + Nicotinamide Adenine Dinucleotide Phosphate in the endoplasmic_reticulum. Hydroxylation of lovastatin-hydroxyacid form to 6-beta-hydroxy-lovastatin-acid form, encoded by Cyp3a13.
- Proton + lovastatin-hydroxyacid form + Nicotinamide Adenine Dinucleotide Phosphate - Reduced + Oxygen -> 6'-exomethylene-lovastatin-acid form + 2 Water + Nicotinamide Adenine Dinucleotide Phosphate in the endoplasmic_reticulum. Hydroxylation of lovastatin-hydroxyacid form to 6-beta-hydroxy-lovastatin-acid form, encoded by Cyp3a16.
- Proton + lovastatin-hydroxyacid form + Nicotinamide Adenine Dinucleotide Phosphate - Reduced + Oxygen -> 6'-exomethylene-lovastatin-acid form + 2 Water + Nicotinamide Adenine Dinucleotide Phosphate in the endoplasmic_reticulum. Hydroxylation of lovastatin-hydroxyacid form to 6-beta-hydroxy-lovastatin-acid form, encoded by Cyp3a44.
- Proton + lovastatin-hydroxyacid form + Nicotinamide Adenine Dinucleotide Phosphate - Reduced + Oxygen -> 6'-exomethylene-lovastatin-acid form + 2 Water + Nicotinamide Adenine Dinucleotide Phosphate in the endoplasmic_reticulum. Hydroxylation of lovastatin-hydroxyacid form to 6-beta-hydroxy-lovastatin-acid form, encoded by Cyp3a11.
- Proton + lovastatin-hydroxyacid form + Nicotinamide Adenine Dinucleotide Phosphate - Reduced + Oxygen -> 6'-exomethylene-lovastatin-acid form + 2 Water + Nicotinamide Adenine Dinucleotide Phosphate in the endoplasmic_reticulum. Hydroxylation of lovastatin-hydroxyacid form to 6-beta-hydroxy-lovastatin-acid form, encoded by Cyp3a59.
- Proton + lovastatin-hydroxyacid form + Nicotinamide Adenine Dinucleotide Phosphate - Reduced + Oxygen -> 6'-exomethylene-lovastatin-acid form + 2 Water + Nicotinamide Adenine Dinucleotide Phosphate in the endoplasmic_reticulum. Hydroxylation of lovastatin-hydroxyacid form to 6-beta-hydroxy-lovastatin-acid form, encoded by Cyp3a57.
- Proton + lovastatin-hydroxyacid form + Nicotinamide Adenine Dinucleotide Phosphate - Reduced + Oxygen -> 6'-exomethylene-lovastatin-acid form + 2 Water + Nicotinamide Adenine Dinucleotide Phosphate in the endoplasmic_reticulum. Hydroxylation of lovastatin-hydroxyacid form to 6-beta-hydroxy-lovastatin-acid form, encoded by Cyp3a41b.
- Proton + lovastatin-hydroxyacid form + Nicotinamide Adenine Dinucleotide Phosphate - Reduced + Oxygen -> 6'-exomethylene-lovastatin-acid form + 2 Water + Nicotinamide Adenine Dinucleotide Phosphate in the endoplasmic_reticulum. Hydroxylation of lovastatin-hydroxyacid form to 6-beta-hydroxy-lovastatin-acid form, encoded by Cyp3a41a.
- Adenosine Triphosphate [cytoplasm] + Water [cytoplasm] + lovastatin lactone form [cytoplasm] -> Adenosine Diphosphate [cytoplasm] + Proton [cytoplasm] + lovastatin lactone form [extracellular] + Orthophosphate [cytoplasm]. Efflux of lovastatin lactone by P-gp from the enterocytes into lumen, encoded by Abcb1b.
- lovastatin lactone form [extracellular] -> lovastatin lactone form [cytoplasm]. Uptake of lovastatin by enterocytes, no gene assigned.
- lovastatin lactone form [cytoplasm] -> lovastatin lactone form [endoplasmic_reticulum]. LVSTitr, no gene assigned.
- Proton + lovastatin lactone form + Nicotinamide Adenine Dinucleotide Phosphate - Reduced + Oxygen -> 3''-hydroxy-lovastatin lactone form + Water + Nicotinamide Adenine Dinucleotide Phosphate in the endoplasmic_reticulum. Oxidation of lovastatin to 3-hydroxy-lovastatin in hepatocytes, encoded by Cyp3a25.
- Proton + lovastatin lactone form + Nicotinamide Adenine Dinucleotide Phosphate - Reduced + Oxygen -> 3''-hydroxy-lovastatin lactone form + Water + Nicotinamide Adenine Dinucleotide Phosphate in the endoplasmic_reticulum. Oxidation of lovastatin to 3-hydroxy-lovastatin in hepatocytes, encoded by Cyp2c38.
- Proton + lovastatin lactone form + Nicotinamide Adenine Dinucleotide Phosphate - Reduced + Oxygen -> 3''-hydroxy-lovastatin lactone form + Water + Nicotinamide Adenine Dinucleotide Phosphate in the endoplasmic_reticulum. Oxidation of lovastatin to 3-hydroxy-lovastatin in hepatocytes, encoded by Cyp2c29.
- Proton + lovastatin lactone form + Nicotinamide Adenine Dinucleotide Phosphate - Reduced + Oxygen -> 3''-hydroxy-lovastatin lactone form + Water + Nicotinamide Adenine Dinucleotide Phosphate in the endoplasmic_reticulum. Oxidation of lovastatin to 3-hydroxy-lovastatin in hepatocytes, encoded by Cyp2c39.
- Proton + lovastatin lactone form + Nicotinamide Adenine Dinucleotide Phosphate - Reduced + Oxygen -> 3''-hydroxy-lovastatin lactone form + Water + Nicotinamide Adenine Dinucleotide Phosphate in the endoplasmic_reticulum. Oxidation of lovastatin to 3-hydroxy-lovastatin in hepatocytes, encoded by Cyp3a13.
- Proton + lovastatin lactone form + Nicotinamide Adenine Dinucleotide Phosphate - Reduced + Oxygen -> 3''-hydroxy-lovastatin lactone form + Water + Nicotinamide Adenine Dinucleotide Phosphate in the endoplasmic_reticulum. Oxidation of lovastatin to 3-hydroxy-lovastatin in hepatocytes, encoded by Cyp3a16.
- Proton + lovastatin lactone form + Nicotinamide Adenine Dinucleotide Phosphate - Reduced + Oxygen -> 3''-hydroxy-lovastatin lactone form + Water + Nicotinamide Adenine Dinucleotide Phosphate in the endoplasmic_reticulum. Oxidation of lovastatin to 3-hydroxy-lovastatin in hepatocytes, encoded by Cyp3a44.
- Proton + lovastatin lactone form + Nicotinamide Adenine Dinucleotide Phosphate - Reduced + Oxygen -> 3''-hydroxy-lovastatin lactone form + Water + Nicotinamide Adenine Dinucleotide Phosphate in the endoplasmic_reticulum. Oxidation of lovastatin to 3-hydroxy-lovastatin in hepatocytes, encoded by Cyp3a11.
- Proton + lovastatin lactone form + Nicotinamide Adenine Dinucleotide Phosphate - Reduced + Oxygen -> 3''-hydroxy-lovastatin lactone form + Water + Nicotinamide Adenine Dinucleotide Phosphate in the endoplasmic_reticulum. Oxidation of lovastatin to 3-hydroxy-lovastatin in hepatocytes, encoded by Cyp3a59.
- Proton + lovastatin lactone form + Nicotinamide Adenine Dinucleotide Phosphate - Reduced + Oxygen -> 3''-hydroxy-lovastatin lactone form + Water + Nicotinamide Adenine Dinucleotide Phosphate in the endoplasmic_reticulum. Oxidation of lovastatin to 3-hydroxy-lovastatin in hepatocytes, encoded by Cyp3a57.
- Proton + lovastatin lactone form + Nicotinamide Adenine Dinucleotide Phosphate - Reduced + Oxygen -> 3''-hydroxy-lovastatin lactone form + Water + Nicotinamide Adenine Dinucleotide Phosphate in the endoplasmic_reticulum. Oxidation of lovastatin to 3-hydroxy-lovastatin in hepatocytes, encoded by Cyp3a41b.
- Proton + lovastatin lactone form + Nicotinamide Adenine Dinucleotide Phosphate - Reduced + Oxygen -> 3''-hydroxy-lovastatin lactone form + Water + Nicotinamide Adenine Dinucleotide Phosphate in the endoplasmic_reticulum. Oxidation of lovastatin to 3-hydroxy-lovastatin in hepatocytes, encoded by Cyp3a41a.
- Proton + lovastatin lactone form + Nicotinamide Adenine Dinucleotide Phosphate - Reduced + Oxygen -> 6'-beta-hydroxy-lovastatin lactone form + Water + Nicotinamide Adenine Dinucleotide Phosphate in the endoplasmic_reticulum. Oxidation of lovastatin to 6-beta-hydroxy-lovastatin in hepatocytes, encoded by Cyp3a25.
- Proton + lovastatin lactone form + Nicotinamide Adenine Dinucleotide Phosphate - Reduced + Oxygen -> 6'-beta-hydroxy-lovastatin lactone form + Water + Nicotinamide Adenine Dinucleotide Phosphate in the endoplasmic_reticulum. Oxidation of lovastatin to 6-beta-hydroxy-lovastatin in hepatocytes, encoded by Cyp2c38.
- Proton + lovastatin lactone form + Nicotinamide Adenine Dinucleotide Phosphate - Reduced + Oxygen -> 6'-beta-hydroxy-lovastatin lactone form + Water + Nicotinamide Adenine Dinucleotide Phosphate in the endoplasmic_reticulum. Oxidation of lovastatin to 6-beta-hydroxy-lovastatin in hepatocytes, encoded by Cyp2c29.
- Proton + lovastatin lactone form + Nicotinamide Adenine Dinucleotide Phosphate - Reduced + Oxygen -> 6'-beta-hydroxy-lovastatin lactone form + Water + Nicotinamide Adenine Dinucleotide Phosphate in the endoplasmic_reticulum. Oxidation of lovastatin to 6-beta-hydroxy-lovastatin in hepatocytes, encoded by Cyp2c39.
- Proton + lovastatin lactone form + Nicotinamide Adenine Dinucleotide Phosphate - Reduced + Oxygen -> 6'-beta-hydroxy-lovastatin lactone form + Water + Nicotinamide Adenine Dinucleotide Phosphate in the endoplasmic_reticulum. Oxidation of lovastatin to 6-beta-hydroxy-lovastatin in hepatocytes, encoded by Cyp3a13.
- Proton + lovastatin lactone form + Nicotinamide Adenine Dinucleotide Phosphate - Reduced + Oxygen -> 6'-beta-hydroxy-lovastatin lactone form + Water + Nicotinamide Adenine Dinucleotide Phosphate in the endoplasmic_reticulum. Oxidation of lovastatin to 6-beta-hydroxy-lovastatin in hepatocytes, encoded by Cyp3a16.
- Proton + lovastatin lactone form + Nicotinamide Adenine Dinucleotide Phosphate - Reduced + Oxygen -> 6'-beta-hydroxy-lovastatin lactone form + Water + Nicotinamide Adenine Dinucleotide Phosphate in the endoplasmic_reticulum. Oxidation of lovastatin to 6-beta-hydroxy-lovastatin in hepatocytes, encoded by Cyp3a44.
- Proton + lovastatin lactone form + Nicotinamide Adenine Dinucleotide Phosphate - Reduced + Oxygen -> 6'-beta-hydroxy-lovastatin lactone form + Water + Nicotinamide Adenine Dinucleotide Phosphate in the endoplasmic_reticulum. Oxidation of lovastatin to 6-beta-hydroxy-lovastatin in hepatocytes, encoded by Cyp3a11.
- Proton + lovastatin lactone form + Nicotinamide Adenine Dinucleotide Phosphate - Reduced + Oxygen -> 6'-beta-hydroxy-lovastatin lactone form + Water + Nicotinamide Adenine Dinucleotide Phosphate in the endoplasmic_reticulum. Oxidation of lovastatin to 6-beta-hydroxy-lovastatin in hepatocytes, encoded by Cyp3a59.
- Proton + lovastatin lactone form + Nicotinamide Adenine Dinucleotide Phosphate - Reduced + Oxygen -> 6'-beta-hydroxy-lovastatin lactone form + Water + Nicotinamide Adenine Dinucleotide Phosphate in the endoplasmic_reticulum. Oxidation of lovastatin to 6-beta-hydroxy-lovastatin in hepatocytes, encoded by Cyp3a57.
- Proton + lovastatin lactone form + Nicotinamide Adenine Dinucleotide Phosphate - Reduced + Oxygen -> 6'-beta-hydroxy-lovastatin lactone form + Water + Nicotinamide Adenine Dinucleotide Phosphate in the endoplasmic_reticulum. Oxidation of lovastatin to 6-beta-hydroxy-lovastatin in hepatocytes, encoded by Cyp3a41b.
- Proton + lovastatin lactone form + Nicotinamide Adenine Dinucleotide Phosphate - Reduced + Oxygen -> 6'-beta-hydroxy-lovastatin lactone form + Water + Nicotinamide Adenine Dinucleotide Phosphate in the endoplasmic_reticulum. Oxidation of lovastatin to 6-beta-hydroxy-lovastatin in hepatocytes, encoded by Cyp3a41a.
- Proton + lovastatin lactone form + Nicotinamide Adenine Dinucleotide Phosphate - Reduced + Oxygen -> 6'-exomethylene-lovastatin lactone form + 2 Water + Nicotinamide Adenine Dinucleotide Phosphate in the endoplasmic_reticulum. Oxidation of lovastatin to 6-exomethylene-lovastatin in hepatocytes, encoded by Cyp3a25.
- Proton + lovastatin lactone form + Nicotinamide Adenine Dinucleotide Phosphate - Reduced + Oxygen -> 6'-exomethylene-lovastatin lactone form + 2 Water + Nicotinamide Adenine Dinucleotide Phosphate in the endoplasmic_reticulum. Oxidation of lovastatin to 6-exomethylene-lovastatin in hepatocytes, encoded by Cyp2c38.
- Proton + lovastatin lactone form + Nicotinamide Adenine Dinucleotide Phosphate - Reduced + Oxygen -> 6'-exomethylene-lovastatin lactone form + 2 Water + Nicotinamide Adenine Dinucleotide Phosphate in the endoplasmic_reticulum. Oxidation of lovastatin to 6-exomethylene-lovastatin in hepatocytes, encoded by Cyp2c29.
- Proton + lovastatin lactone form + Nicotinamide Adenine Dinucleotide Phosphate - Reduced + Oxygen -> 6'-exomethylene-lovastatin lactone form + 2 Water + Nicotinamide Adenine Dinucleotide Phosphate in the endoplasmic_reticulum. Oxidation of lovastatin to 6-exomethylene-lovastatin in hepatocytes, encoded by Cyp2c39.
- Proton + lovastatin lactone form + Nicotinamide Adenine Dinucleotide Phosphate - Reduced + Oxygen -> 6'-exomethylene-lovastatin lactone form + 2 Water + Nicotinamide Adenine Dinucleotide Phosphate in the endoplasmic_reticulum. Oxidation of lovastatin to 6-exomethylene-lovastatin in hepatocytes, encoded by Cyp3a13.
- Proton + lovastatin lactone form + Nicotinamide Adenine Dinucleotide Phosphate - Reduced + Oxygen -> 6'-exomethylene-lovastatin lactone form + 2 Water + Nicotinamide Adenine Dinucleotide Phosphate in the endoplasmic_reticulum. Oxidation of lovastatin to 6-exomethylene-lovastatin in hepatocytes, encoded by Cyp3a16.
- Proton + lovastatin lactone form + Nicotinamide Adenine Dinucleotide Phosphate - Reduced + Oxygen -> 6'-exomethylene-lovastatin lactone form + 2 Water + Nicotinamide Adenine Dinucleotide Phosphate in the endoplasmic_reticulum. Oxidation of lovastatin to 6-exomethylene-lovastatin in hepatocytes, encoded by Cyp3a44.
- Proton + lovastatin lactone form + Nicotinamide Adenine Dinucleotide Phosphate - Reduced + Oxygen -> 6'-exomethylene-lovastatin lactone form + 2 Water + Nicotinamide Adenine Dinucleotide Phosphate in the endoplasmic_reticulum. Oxidation of lovastatin to 6-exomethylene-lovastatin in hepatocytes, encoded by Cyp3a11.
- Proton + lovastatin lactone form + Nicotinamide Adenine Dinucleotide Phosphate - Reduced + Oxygen -> 6'-exomethylene-lovastatin lactone form + 2 Water + Nicotinamide Adenine Dinucleotide Phosphate in the endoplasmic_reticulum. Oxidation of lovastatin to 6-exomethylene-lovastatin in hepatocytes, encoded by Cyp3a59.
- Proton + lovastatin lactone form + Nicotinamide Adenine Dinucleotide Phosphate - Reduced + Oxygen -> 6'-exomethylene-lovastatin lactone form + 2 Water + Nicotinamide Adenine Dinucleotide Phosphate in the endoplasmic_reticulum. Oxidation of lovastatin to 6-exomethylene-lovastatin in hepatocytes, encoded by Cyp3a57.
- Proton + lovastatin lactone form + Nicotinamide Adenine Dinucleotide Phosphate - Reduced + Oxygen -> 6'-exomethylene-lovastatin lactone form + 2 Water + Nicotinamide Adenine Dinucleotide Phosphate in the endoplasmic_reticulum. Oxidation of lovastatin to 6-exomethylene-lovastatin in hepatocytes, encoded by Cyp3a41b.
- Proton + lovastatin lactone form + Nicotinamide Adenine Dinucleotide Phosphate - Reduced + Oxygen -> 6'-exomethylene-lovastatin lactone form + 2 Water + Nicotinamide Adenine Dinucleotide Phosphate in the endoplasmic_reticulum. Oxidation of lovastatin to 6-exomethylene-lovastatin in hepatocytes, encoded by Cyp3a41a.
- lovastatin lactone form [endoplasmic_reticulum] -> lovastatin lactone form [cytoplasm]. LVSTitr (reversible), no gene assigned.
- lovastatin lactone form [cytoplasm] -> lovastatin lactone form [extracellular]. Uptake of lovastatin by enterocytes (reversible), no gene assigned.
- Midazolam + Uridine-5'-Diphosphate-Glucuronate -> Midazolam-glucuronide + Uridine Diphosphate in the endoplasmic_reticulum. MDZGLChr, no gene assigned.
- Midazolam-glucuronide [endoplasmic_reticulum] -> Midazolam-glucuronide [cytoplasm]. MDZGLCitr, no gene assigned.
- Midazolam-glucuronide [cytoplasm] -> Midazolam-glucuronide [endoplasmic_reticulum]. MDZGLCitr (reversible), no gene assigned.
- Midazolam-glucuronide [cytoplasm] -> Midazolam-glucuronide [extracellular]. Efflux of midazolam-glucuronide into hepatic vein, no gene assigned.
- Midazolam-glucuronide [extracellular] -> Midazolam-glucuronide [cytoplasm]. Efflux of midazolam-glucuronide into hepatic vein (reversible), no gene assigned.
- Midazolam [cytoplasm] -> Midazolam [endoplasmic_reticulum]. MDZitr, no gene assigned.
- Midazolam [endoplasmic_reticulum] -> Midazolam [cytoplasm]. MDZitr (reversible), no gene assigned.
- Midazolam [cytoplasm] -> Midazolam [extracellular]. Uptake of midazolam by enterocytes (reversible), no gene assigned.
- Midazolam [extracellular] -> Midazolam [cytoplasm]. Uptake of midazolam by enterocytes, no gene assigned.
- Adenosine Triphosphate [cytoplasm] + Water [cytoplasm] + Midazolam [cytoplasm] -> Adenosine Diphosphate [cytoplasm] + Proton [cytoplasm] + Midazolam [extracellular] + Orthophosphate [cytoplasm]. Efflux of midazolam by P-gp from the enterocytes into lumen, encoded by Abcb1b.
- Nitropyridine metabolite of nifedipine [cytoplasm] -> Nitropyridine metabolite of nifedipine [endoplasmic_reticulum]. NFDNPYitr, no gene assigned.
- Nitropyridine metabolite of nifedipine [endoplasmic_reticulum] -> Nitropyridine metabolite of nifedipine [cytoplasm]. NFDNPYitr (reversible), no gene assigned.
- Nitropyridine metabolite of nifedipine [cytoplasm] -> Nitropyridine metabolite of nifedipine [extracellular]. Exit of nitropyridine metabolite of nifedipine into portal vein, no gene assigned.
- Nitropyridine metabolite of nifedipine [extracellular] -> Nitropyridine metabolite of nifedipine [cytoplasm]. Exit of nitropyridine metabolite of nifedipine into portal vein (reversible), no gene assigned.
- Nicotinamide Adenine Dinucleotide Phosphate + Nifedipine -> Proton + Nicotinamide Adenine Dinucleotide Phosphate - Reduced + Nitropyridine metabolite of nifedipine in the cytoplasm. Oxidation of nifepine to nitropyridine metabolite in hepatocytes, no gene assigned.
- Nifedipine [extracellular] -> Nifedipine [cytoplasm]. Uptake of nifedipine into enterocytes, no gene assigned.
- Nifedipine [cytoplasm] -> Nifedipine [extracellular]. Uptake of nifedipine into enterocytes (reversible), no gene assigned.
- 3'-Phosphoadenylyl Sulfate [endoplasmic_reticulum] -> 3'-Phosphoadenylyl Sulfate [cytoplasm]. PAPSitr, no gene assigned.
- 3'-Phosphoadenylyl Sulfate [cytoplasm] -> 3'-Phosphoadenylyl Sulfate [endoplasmic_reticulum]. PAPSitr (reversible), no gene assigned.
- 3'-Phosphoadenylyl Sulfate + thiomethyl-conjugate-acetaminophen -> Proton + Adenosine 3,5-Bismonophosphate + sulphate-conjugate of thiomethyl-acetaminophen in the cytoplasm. Sulphation of thiomethyl-acetaminophen conjugate in hepatocytes, no gene assigned.
- Adenosine Triphosphate [cytoplasm] + Water [cytoplasm] + sulphate-conjugate of thiomethyl-acetaminophen [cytoplasm] -> Adenosine Diphosphate [cytoplasm] + Proton [cytoplasm] + Orthophosphate [cytoplasm] + sulphate-conjugate of thiomethyl-acetaminophen [extracellular]. Efflux of sulphate-thiomethyl-acetaminophen conjugate into hepatic vein, no gene assigned.
- 3'-Phosphoadenylyl Sulfate + thiomethyl-sulphoxide-conjugate-acetaminophen -> Proton + Adenosine 3,5-Bismonophosphate + thiomethyl-sulphoxide-acetaminophen-sulphate in the cytoplasm. Sulphation of thiomethyl-sulphoxide-conjugate of acetaminophen in hepatocytes, no gene assigned.
- Adenosine Triphosphate [cytoplasm] + Water [cytoplasm] + thiomethyl-sulphoxide-acetaminophen-sulphate [cytoplasm] -> Adenosine Diphosphate [cytoplasm] + Proton [cytoplasm] + Orthophosphate [cytoplasm] + thiomethyl-sulphoxide-acetaminophen-sulphate [extracellular]. Efflux of thiomethyl-sulphoxide-acetaminophen-sulphate into hepatic vein, no gene assigned.
- des-isoproylpropionic-acid-fluvastatin-CoA [peroxisome] -> des-isoproylpropionic-acid-fluvastatin-CoA [cytoplasm]. PROFVSCOAitx, no gene assigned.
- des-isoproylpropionic-acid-fluvastatin-CoA [cytoplasm] -> des-isoproylpropionic-acid-fluvastatin-CoA [peroxisome]. PROFVSCOAitx (reversible), no gene assigned.
- Tacrolimus [extracellular] -> Tacrolimus [cytoplasm]. Uptake of tacrolimus by enterocytes, no gene assigned.
- Tacrolimus [cytoplasm] -> Tacrolimus [extracellular]. Uptake of tacrolimus by enterocytes (reversible), no gene assigned.
- Tacrolimus [cytoplasm] -> Tacrolimus [endoplasmic_reticulum]. TACRitr, no gene assigned.
- Tacrolimus [endoplasmic_reticulum] -> Tacrolimus [cytoplasm]. TACRitr (reversible), no gene assigned.
- Adenosine Triphosphate [cytoplasm] + Water [cytoplasm] + Tacrolimus [cytoplasm] -> Adenosine Diphosphate [cytoplasm] + Proton [cytoplasm] + Orthophosphate [cytoplasm] + Tacrolimus [extracellular]. Efflux of tacrolimus into intestinal lumen by P-gp, encoded by Abcb1b.
- Proton + Nicotinamide Adenine Dinucleotide Phosphate - Reduced + Oxygen + thiomethyl-conjugate-acetaminophen -> Water + Nicotinamide Adenine Dinucleotide Phosphate + thiomethyl-sulphoxide-conjugate-acetaminophen in the endoplasmic_reticulum. Formation of thiomethyl-sulphoxide-conjugate of acetaminophen in hepatocytes, no gene assigned.
- thiomethyl-sulphoxide-conjugate-acetaminophen [endoplasmic_reticulum] -> thiomethyl-sulphoxide-conjugate-acetaminophen [cytoplasm]. THSACMPitr, no gene assigned.
- thiomethyl-sulphoxide-conjugate-acetaminophen [cytoplasm] -> thiomethyl-sulphoxide-conjugate-acetaminophen [endoplasmic_reticulum]. THSACMPitr (reversible), no gene assigned.
- thiomethyl-sulphoxide-conjugate-acetaminophen + Uridine-5'-Diphosphate-Glucuronate -> Proton + thiomethyl-sulphoxide-acetaminophen-glucuronide + Uridine Diphosphate in the endoplasmic_reticulum. Glucuronidation of thiomethyl-sulphoxide-conjugate of acetaminophen in hepatocytes, no gene assigned.
- thiomethyl-sulphoxide-acetaminophen-glucuronide [endoplasmic_reticulum] -> thiomethyl-sulphoxide-acetaminophen-glucuronide [cytoplasm]. TSACMGLUCitr (reversible), no gene assigned.
- Adenosine Triphosphate [cytoplasm] + Water [cytoplasm] + thiomethyl-sulphoxide-acetaminophen-glucuronide [cytoplasm] -> Adenosine Diphosphate [cytoplasm] + Proton [cytoplasm] + Orthophosphate [cytoplasm] + thiomethyl-sulphoxide-acetaminophen-glucuronide [extracellular]. Efflux of thiomethyl-sulphoxide-acetaminophen-glucuronide into hepatic vein, no gene assigned.
- thiomethyl-sulphoxide-acetaminophen-glucuronide [cytoplasm] -> thiomethyl-sulphoxide-acetaminophen-glucuronide [endoplasmic_reticulum]. TSACMGLUCitr, no gene assigned.
- thiomethyl-conjugate-acetaminophen [endoplasmic_reticulum] -> thiomethyl-conjugate-acetaminophen [cytoplasm]. TMACMPitr, no gene assigned.
- thiomethyl-conjugate-acetaminophen [cytoplasm] -> thiomethyl-conjugate-acetaminophen [endoplasmic_reticulum]. TMACMPitr (reversible), no gene assigned.